One subsystem of m9-EX_glc__D_e:10.0-EX_glu__L_e:8.33Context_Model (extrevaro/e-merlin), a genome-scale metabolic model of Escherichia coli str. K-12 substr. MG1655: 8 reactions and 10 genes.
The model file names no subsystems; reactions are grouped by the subsystem or pathway that their identifiers have in BiGG, VMH, KEGG or MetaCyc, so a group may be only a fragment of its pathway.

1. N-methyltryptophan oxidase, EC 1.5.3.2
   N-Methyltryptophan + H2O + O2 → Formaldehyde + Hydrogen peroxide + L-Tryptophan  (cytosol)
   Genes: solA [b1059]

2. Phosphoglycerate dehydrogenase, EC 1.1.1.95
   3-Phospho-D-glycerate + NAD+ → 3-Phosphohydroxypyruvate + H+ + NADH  (cytosol)
   Genes: serA [b2913]

3. Phosphoserine transaminase, EC 2.6.1.52
   3-Phosphohydroxypyruvate + L-Glutamate → 2-Oxoglutarate + O-Phospho-L-serine  (cytosol)
   Genes: serC [b0907]

4. Phosphoserine phosphatase (L-serine), EC 3.1.3.3
   H2O + O-Phospho-L-serine → Phosphate + L-Serine  (cytosol)
   Genes: serB [b4388]

5. Glycine hydroxymethyltransferase, reversible, EC 2.1.2.1
   5,6,7,8-Tetrahydrofolate + L-Serine ⇌ Glycine + H2O + 5,10-Methylenetetrahydrofolate  (cytosol)
   Genes: glyA [b2551]

6. Glycine C-acetyltransferase, EC 2.3.1.29, 2.3.1.37
   Acetyl-CoA + Glycine ⇌ L-2-Amino-3-oxobutanoate + CoA  (cytosol)
   Genes: kbl [b3617]

7. L-serine deaminase, EC 4.3.1.15, 4.3.1.17, 4.3.1.19
   L-Serine → Ammonium + Pyruvate  (cytosol)
   Genes: sdaA [b1814] or sdaB [b2797] or tnaA [b3708] or tdcG [b4471]

8. Sarcosine oxidase, EC 1.5.3.1
   H2O + O2 + Sarcosine C3H7NO2 → Formaldehyde + Glycine + Hydrogen peroxide  (cytosol)
   Genes: solA [b1059]

Genes: glyA, kbl, solA, serA, serC, serB, sdaA, sdaB, tnaA, tdcG

Subsystem: Glycine and Serine Metabolism